Plastoquinone biosynthesis in an organism or community that the file does not name
Subsystem of Model Exported from COBRA Toolbox (emilpaulitz/PCM), a genome-scale metabolic model of an organism or community that the file does not name. It holds 5 reactions and 7 genes.

- alpha-Ketoglutarate, 2-Oxoglutarate + H+, proton + L-Tyrosine <-> Glutamate + 3-(4-Hydroxyphenyl)pyruvate in the chloroplast. L-tyrosine:2-oxoglutarate aminotransferase (EC 2.6.1.1, 2.6.1.9), encoded by LOC100274472 or LOC100282625 or lcl_NC_050098.1_prot_NP_001141224.1_4381 or lcl_NC_050100.1_prot_NP_001355942.1_6232.
- O2, oxygen + 3-(4-Hydroxyphenyl)pyruvate -> CO2, carbon dioxide + Homogentisate in the chloroplast. 4-hydroxyphenylpyruvate:oxygen oxidoreductase (hydroxylating,decarboxylating); 1.13.11.27, encoded by AT1G06570.
- all-trans-Nonaprenyl diphosphate + Homogentisate <-> CO2, carbon dioxide + Diphosphate, Pyrophosphate + 3 H+, proton + 2-Methyl-6-solanyl-1,4-benzoquinol in the chloroplast. all-trans-nonaprenyl-diphosphate:homogentisate nonaprenyltransferase (decarboxylating); 2.5.1.117, no gene assigned.
- 3 H+, proton + 5 [PR0101] Isopentenyl_diphosphate + Geranylgeranyl_diphosphate -> 5 Diphosphate, Pyrophosphate + all-trans-Nonaprenyl diphosphate in the chloroplast. geranylgeranyl-diphosphate:isopentenyl-diphosphate transtransferase (adding 5 isopentenyl units; 2.5.1.85, encoded by LOC100191875 or LOC100282721.
- S-Adenosylmethionine + 2-Methyl-6-solanyl-1,4-benzoquinol -> Adenosylhomocysteine + H+, proton + Plastoquinol-9 in the chloroplast. S-adenosyl-L-methionine:2-methyl-6-solanyl-1,4-benzoquinol C3-methyltransferase (EC 2.1.1.295), no gene assigned.